AGORA2 Cutibacterium acnes HL002PA1: Urea cycle
Organism: Cutibacterium acnes HL002PA1
9 reactions and 10 genes.

1. N-acetylglutamate synthase (ACGS), EC 2.3.1.1
   Acetyl-CoA + L-glutamate => N-acetyl-L-glutamate(2-) + CoA + H+  (cytosol)
   Genes: 765115.3.2356_19.peg

2. Acetylornithine deacetylase, reversible (ACODAr), EC 3.5.1.14, 3.5.1.16
   N(2)-acetyl-L-ornithine + H2O <=> Acetate + Ornithine  (cytosol)
   Genes: 765115.3.2354_8.peg

3. Glycine Amidinotransferase, Cytosolic (GLYAMDTRc), EC 2.1.4.1
   L-arginine + Glycine <=> guanidinoacetic acid + Ornithine  (cytosol)
   Genes: WP_002520051.1 or HMPREF9613_RS07305

4. ornithine carbamoyltransferase (OCBT), EC 2.1.3.3
   Carbamoyl phosphate + Ornithine <=> L-citrulline + H+ + phosphate  (cytosol)
   Genes: 765115.3.1065_21.peg

5. Ornithine Decarboxylase (ORNDC), EC 4.1.1.17
   H+ + Ornithine => CO2 + Putrescine  (cytosol)
   Genes: HMPREF9613_RS02930 or WP_002516817.1

6. Spermidine Synthase (SPMS), EC 2.5.1.16
   S-Adenosylmethioninamine + Putrescine => 5-Methylthioadenosine + H+ + Spermidine  (cytosol)
   Genes: WP_002519472.1

7. N-acetyl-g-glutamyl-phosphate reductase (AGPR), EC 1.2.1.38
   2-acetamido-5-oxopentanoate + NADP+ + phosphate <=> N-acetyl-L-gamma-glutamyl phosphate(3-) + H+ + NADPH  (cytosol)
   Genes: 765115.3.2355.peg

8. Arginase (ARGN), EC 3.5.3.1
   L-arginine + H2O => Ornithine + Urea  (cytosol)
   Genes: WP_002525482.1

9. L-Glutamate 5-Semialdehyde Dehydratase (Spontaneous) (G5SADs)
   L-Glutamate 5-semialdehyde => 1-Pyrroline-5-carboxylate + H2O + H+  (cytosol)